# Cardiolipin Biosynthesis CL(14:0/20:0/20:1(11Z)/20:1(11Z)) (SMP0096928, PW097951)

Organism: Drosophila melanogaster
Category: Metabolite Pathway / Metabolic

## Reactions and transport
1. NADH + Dihydroxyacetone phosphate + Hydrogen Ion => NAD + Glycerol 3-phosphate; enzyme: Glycerol-3-phosphate dehydrogenase [NAD(+)], cytoplasmic (Gpdh)
2. Tetradecanoyl-CoA + Glycerol 3-phosphate => Coenzyme A + LPA(14:0/0:0); enzyme: BcDNA.GH07066 (mino)
3. Eicosanoyl-CoA + LPA(14:0/0:0) => PA(14:0/20:0) + Coenzyme A; enzyme: 1-acyl-sn-glycerol-3-phosphate acyltransferase (Agpat1)
4. Transport: PA(14:0/20:0) [Mitochondrial Outer Membrane] => PA(14:0/20:0) [Mitochondrial Inner Membrane]
5. PA(14:0/20:0) + Cytidine triphosphate => CDP-DG(14:0/20:0) + Pyrophosphate; enzyme: Phosphatidate cytidylyltransferase (CdsA-RA); EC 2.7.7.41
6. CDP-DG(14:0/20:0) + Glycerol 3-phosphate => Cytidine monophosphate + PGP(14:0/20:0); enzyme: CDP-diacylglycerol--glycerol-3-phosphate 3-phosphatidyltransferase (PL D); EC 2.7.8.5
7. Water + PGP(14:0/20:0) => PG(14:0/20:0) + Phosphate; enzyme: Phosphatidylglycerophosphatase and protein-tyrosine phosphatase 1 (PTPMT1)
8. CDP-DG(20:1(11Z)/20:1(11Z)) + PG(14:0/20:0) => Cytidine monophosphate + CL(14:0/20:0/20:1(11Z)/20:1(11Z)); enzyme: Probable cardiolipin synthase (CMP-forming) (CLS)

## Linked pathways
Glycolysis via Dihydroxyacetone phosphate

## Proteins
Phosphatidate cytidylyltransferase (CdsA-RA, B6IDT4); BcDNA.GH07066 (mino, Q9Y137); 1-acyl-sn-glycerol-3-phosphate acyltransferase (Agpat1, Q9VYJ4); Glycerol-3-phosphate dehydrogenase [NAD(+)], cytoplasmic (Gpdh, Q9VML0); CDP-diacylglycerol--glycerol-3-phosphate 3-phosphatidyltransferase (PL D, Q9VE36); Phosphatidylglycerophosphatase and protein-tyrosine phosphatase 1 (PTPMT1, Q9VCI6); Probable cardiolipin synthase (CMP-forming) (CLS, Q9VBN4)

## Metabolites
CDP-DG(14:0/20:0); CDP-DG(20:1(11Z)/20:1(11Z)); CL(14:0/20:0/20:1(11Z)/20:1(11Z)); Coenzyme A; Cytidine monophosphate; Cytidine triphosphate; Dihydroxyacetone phosphate; Eicosanoyl-CoA; Glycerol 3-phosphate; Hydrogen Ion; LPA(14:0/0:0); NAD; NADH; PA(14:0/20:0); PG(14:0/20:0); PGP(14:0/20:0); Phosphate; Pyrophosphate; Tetradecanoyl-CoA; Water

## Description
Cardiolipin (CL) is an important component of the inner mitochondrial membrane where it constitutes about 20% of the total lipid composition. It is essential for the optimal function of numerous enzymes that are involved in mitochondrial energy metabolism (Wikipedia). Cardiolipin biosynthesis occurs mainly in the mitochondria, but there also exists an alternative synthesis route for CDP-diacylglycerol that takes place in the endoplasmic reticulum. This second route may supplement this pathway. All membrane-localized enzymes are coloured dark green in the image. First, dihydroxyacetone phosphate (or glycerone phosphate) from glycolysis is used by the cytosolic enzyme glycerol-3-phosphate dehydrogenase [NAD(+)] to synthesize sn-glycerol 3-phosphate. Second, the mitochondrial outer membrane enzyme glycerol-3-phosphate acyltransferase esterifies an acyl-group to the sn-1 position of sn-glycerol 3-phosphate to form 1-acyl-sn-glycerol 3-phosphate (lysophosphatidic acid or LPA). Third, the enzyme 1-acyl-sn-glycerol-3-phosphate acyltransferase converts LPA into phosphatidic acid (PA or 1,2-diacyl-sn-glycerol 3-phosphate) by esterifying an acyl-group to the sn-2 position of the glycerol backbone. PA is then transferred to the inner mitochondrial membrane to continue cardiolipin synthesis. Fourth, magnesium-dependent phosphatidate cytidylyltransferase catalyzes the conversion of PA into CDP-diacylglycerol. Fifth, CDP-diacylglycerol--glycerol-3-phosphate 3-phosphatidyltransferase synthesizes phosphatidylglycerophosphate (PGP). Sixth, phosphatidylglycerophosphatase and protein-tyrosine phosphatase dephosphorylates PGP to form phosphatidylglycerol (PG). Last, cardiolipin synthase catalyzes the synthesis of cardiolipin by transferring a phosphatidyl group from a second CDP-diacylglycerol to PG. It requires a divalent metal cation cofactor.

## References
PMID 21676256, PMID 22409430, PMID 21985965, PMID 10731132, PMID 12537568, PMID 12537572